One carbon pool by folate in [Clostridium] sp. 28 17 & CAG:470 (metagenomic species pangenome msp_0856)
Subsystem of Gut microbiome atlas model msp_0856, a genome-scale metabolic model of [Clostridium] sp. 28 17 & CAG:470 (metagenomic species pangenome msp_0856). It holds 12 reactions.
The model file names no subsystems; reactions are grouped by the subsystem or pathway that their identifiers have in BiGG, VMH, KEGG or MetaCyc, so a group may be only a fragment of its pathway.

reaction | equation | compartment | EC | gene rule | PMID
5,6,7,8-Tetrahydrofolate:NAD+ oxidoreductase | NADH + H+ + Dihydrofolate -> NAD + Tetrahydrofolate | cytosol | 1.5.1.3 | - | -
Formate:tetrahydrofolate ligase (ADP-forming) | ATP + Formate + Tetrahydrofolate -> ADP + Phosphate + 10-Formyltetrahydrofolate | cytosol | 3.5.4.9, 6.3.4.3 | - | -
5,10-Methenyltetrahydrofolate 5-hydrolase(decyclizing) | H2O + 5-10-Methenyltetrahydrofolate <-> H+ + 10-Formyltetrahydrofolate | cytosol | 3.5.4.9, 6.3.4.3 | - | -
10-Formyltetrahydrofolate:L-methionyl-tRNA N-formyltransferase | 10-Formyltetrahydrofolate + L-Methionyl-tRNA -> H+ + Tetrahydrofolate + N-Formylmethionyl-tRNA | cytosol | 2.1.2.9 | - | -
dihydrofolate reductase | 2 NADP + Tetrahydrofolate -> 2 NADPH + 2 H+ + Folate | cytosol | 1.5.1.3 | - | -
5,6,7,8-Tetrahydrofolate:NAD+ oxidoreductase | 2 NAD + Tetrahydrofolate <-> 2 NADH + 2 H+ + Folate | cytosol | 1.5.1.3 | - | -
5,6,7,8-Tetrahydrofolate:NADP+ oxidoreductase | NADPH + H+ + Dihydrofolate -> NADP + Tetrahydrofolate | cytosol | 1.5.1.3 | - | -
5,10-methylenetetrahydrofolate:NADP+ oxidoreductase | NADP + 5-10-Methylenetetrahydrofolate <-> NADPH + 5-10-Methenyltetrahydrofolate | cytosol | 1.5.1.5 | - | -
rxn03005 | H2O + 5-10-Methenyltetrahydrofolate + GAR -> 2 H+ + Tetrahydrofolate + N-Formyl-GAR | cytosol | 2.1.2.2 | - | -
Dihydrofolate:NAD+ oxidoreductase | NAD + Dihydrofolate -> NADH + H+ + Folate | cytosol | 1.5.1.3 | - | -
Dihydrofolate:NADP+ oxidoreductase | NADP + Dihydrofolate -> NADPH + H+ + Folate | cytosol | 1.5.1.3 | - | -
5-methyltetrahydrofolate:NAD+ oxidoreductase | NADH + H+ + 5-10-Methylenetetrahydrofolate -> NAD + 5-Methyltetrahydrofolate | cytosol | 1.5.1.20 | - | -